# L-Lactaldehyde Degradation (Aerobic) (SMP0359958)

Organism: Oxalobacter formigenes HOxBLS
Category: Metabolite Pathway / Metabolic
Propagated by homology from SMP0002085

## Description
(S)-lactaldehyde is derived from degradation of L-fucose and rhamnose. (S)-lactaldehyde is converted to lactic acid by lactaldehyde dehydrogenase with NAD as cofactor. L-lactate dehydrogenase dehydrogenates lactic acid to pyruvic acid for the pathway of glycolysis and pyruvate dehydrogenase.